Path2Models BMID000000140312: D-Glutamine and D-glutamate metabolism
Organism: Brachyspira hyodysenteriae (strain ATCC 49526 / WA1)
6 reactions and 15 genes.
The model assigns no subsystems; reactions are grouped by the KEGG pathway of their KEGG reaction, so a group may be only a fragment of its pathway. Arrows are two-way because the pipeline did not curate directions.

- H(+) + ADP + phosphate + UDP-N-acetylmuramoyl-L-alanyl-D-glutamate(4-) <-> UDP-N-acetylmuramoyl-L-alaninate(3-) + ATP + D-glutamate in the intracellular. UDP-N-acetylmuramoyl-L-alanine:D-glutamate ligase(ADP-forming) (EC 6.3.2.9), encoded by BHWA1_00193 or MetaCyc_GJI7_193_MONOMER. KEGG R02783.
- L-glutamate <-> D-glutamate in the intracellular. glutamate racemase (EC 5.1.1.3), encoded by BHWA1_00378 or MetaCyc_GJI7_378_MONOMER. KEGG R00260.
- H(+) + UDP-N-acetylmuramoyl-L-alaninate(3-) + ADP + phosphate <-> ATP + L-alanine zwitterion + UDP-N-acetyl-alpha-D-muramate in the intracellular. UDP-N-acetylmuramate:L-alanine ligase (ADP-forming) (EC 6.3.2.8), encoded by BHWA1_00310 or MetaCyc_GJI7_310_MONOMER. KEGG R03193.
- H2O + L-glutamine zwitterion <-> NH4(+) + L-glutamate in the intracellular. L-Glutamine amidohydrolase (EC 1.4.1.13, 1.4.7.1, 3.5.1.2, 3.5.1.38, 4.3.3.6, 6.3.5.4, 6.3.5.5), encoded by BHWA1_00495 or MetaCyc_GJI7_1218_MONOMER or MetaCyc_GJI7_2392_MONOMER or MetaCyc_GJI7_2393_MONOMER. KEGG R00256.
- H2O + NADP(+) + L-glutamate <-> H(+) + NH4(+) + 2-oxoglutarate + NADPH in the intracellular. L-Glutamate:NADP+ oxidoreductase (deaminating) (EC 1.4.1.13, 1.4.1.2, 1.4.1.3, 1.4.1.4), encoded by BHWA1_00140 or BHWA1_00946 or BHWA1_00947 or BHWA1_01224 or MetaCyc_GJI7_140_MONOMER or MetaCyc_GJI7_1218_MONOMER. KEGG R00248.
- H2O + NAD(+) + L-glutamate <-> H(+) + NADH(2-) + NH4(+) + 2-oxoglutarate in the intracellular. L-glutamate:NAD+ oxidoreductase (deaminating) (EC 1.4.1.2, 1.4.1.3, 1.4.1.4), encoded by BHWA1_00140 or BHWA1_00946 or BHWA1_00947 or BHWA1_01224 or MetaCyc_GJI7_140_MONOMER. KEGG R00243.